EMBL GEMs Lactobacillus equicursoris DSM 19284 JCM 14600 CIP 110162: Pentose phosphate pathway
Organism: Lactobacillus equicursoris DSM 19284 JCM 14600 CIP 110162
9 reactions and 8 genes.
The model file names no subsystems; reactions are grouped by the subsystem or pathway that their identifiers have in BiGG, VMH, KEGG or MetaCyc, so a group may be only a fragment of its pathway.

- D-Glucose 6-phosphate + NADP+ ⇌ 6-phospho-D-glucono-1,5-lactone + H+ + NADPH in the cytosol. Glucose 6-phosphate dehydrogenase (EC 1.1.1.49), encoded by WP_008463160.1.
- 6-phospho-D-glucono-1,5-lactone + H2O → 6-Phospho-D-gluconate + H+ in the cytosol. 6-phosphogluconolactonase (EC 3.1.1.31), encoded by WP_008461647.1.
- 6-Phospho-D-gluconate + NADP+ → CO2 + NADPH + D-Ribulose 5-phosphate in the cytosol. Phosphogluconate dehydrogenase (EC 1.1.1.44), encoded by WP_008459589.1.
- D-Ribulose 5-phosphate ⇌ D-Xylulose 5-phosphate in the cytosol. Ribulose 5-phosphate 3-epimerase (EC 5.1.3.1), encoded by WP_008461830.1.
- Alpha-D-Ribose 5-phosphate + D-Xylulose 5-phosphate ⇌ Glyceraldehyde 3-phosphate + Sedoheptulose 7-phosphate in the cytosol. Transketolase (EC 2.2.1.1), no gene assigned.
- ATP + Sedoheptulose 7-phosphate → ADP + H+ + Sedoheptulose 1,7-bisphosphate in the cytosol. Phosphofructokinase (s7p) (EC 2.7.1.11), no gene assigned.
- Sedoheptulose 1,7-bisphosphate ⇌ Dihydroxyacetone phosphate + D-Erythrose 4-phosphate in the cytosol. Sedoheptulose 1,7-bisphosphate D-glyceraldehyde-3-phosphate-lyase (EC 4.1.2.13), encoded by WP_008462245.1.
- Alpha-D-Ribose 5-phosphate ⇌ D-Ribulose 5-phosphate in the cytosol. Ribose-5-phosphate isomerase (EC 5.3.1.6), encoded by WP_008460996.1 or WP_008461825.1.
- D-Glucose 6-phosphate ⇌ Beta D glucose 6 phosphate in the cytosol. Glucose 6 phosphate isomerase (EC 5.3.1.9), encoded by WP_008460800.1.